RNA degradation - Ornithobacterium rhinotracheale ORT-UMN 88
KEGG pathway ori03018
Organism: Ornithobacterium rhinotracheale ORT-UMN 88 (Prokaryotes > Bacteria > Bacteroidota > Ornithobacterium)
Projected from a reference pathway through KEGG orthologs, so not all of it need apply to this organism.
Class: Genetic Information Processing > Folding, sorting and degradation

## Genes
- Q785_07500: enolase [K01689; EC 4.2.1.11]
- Q785_01805: polynucleotide phosphorylase [K00962; EC 2.7.7.8]
- Q785_05280: ribonuclease R [K12573; EC 3.1.13.1]
- Q785_00595: ATP-dependent DNA helicase RecQ [K03654; EC 5.6.2.4]
- Q785_11680: ATP-dependent DNA helicase RecQ [K03654; EC 5.6.2.4]
- Q785_00285: transcription termination factor Rho [K03628]
- Q785_08205: ribonuclease [K18682; EC 3.1.-.-]
- Q785_01070: 6-phosphofructokinase [K00850; EC 2.7.1.11]
- dnaK (Q785_02335): molecular chaperone DnaK [K04043]
- groEL (Q785_07830): molecular chaperone GroEL [K04077; EC 5.6.1.7]
- Q785_01430: polyphosphate kinase [K00937; EC 2.7.4.1]
- Q785_07000: polyphosphate kinase [K22468; EC 2.7.4.34]
- Q785_09365: tRNA nucleotidyltransferase [K00970; EC 2.7.7.19]
